One subsystem of AGORA 1.03 Lactobacillus casei ATCC 334, a genome-scale metabolic model of Lactobacillus casei ATCC 334: 6 reactions and 6 genes.

1. D-Fructose 1-Phosphate D-Glyceraldehyde-3-Phosphate-Lyase, EC 4.1.2.13
   D-Fructose 1-phosphate <-> Dihydroxyacetone phosphate + D-Glyceraldehyde  (cytosol)
   Genes: 321967.8.peg.336 or 321967.8.peg.443

2. Hexokinase (D-Fructose:ATP), EC 2.7.1.1, 2.7.1.4
   ATP + D-Fructose -> ADP + D-Fructose 6-phosphate + H+  (cytosol)

3. D-Fructose-6-phosphate D-erythrose-4-phosphate-lyase
   D-Fructose 6-phosphate + phosphate -> Acetyl phosphate + D-Erythrose 4-phosphate + H2O  (cytosol)
   Genes: 321967.8.peg.186

4. mannitol-1-phosphate 5-dehydrogenase, EC 1.1.1.17
   D-Mannitol 1-phosphate + NAD+ <-> D-Fructose 6-phosphate + H+ + NADH  (cytosol)
   Genes: 321967.8.peg.2816

5. Mannose-6-Phosphate Isomerase, EC 5.3.1.8
   D-Mannose 6-phosphate <-> D-Fructose 6-phosphate  (cytosol)
   Genes: 321967.8.peg.303

6. Phosphomannomutase, EC 5.4.2.8
   D-Mannose 1-phosphate <-> D-Mannose 6-phosphate  (cytosol)
   Genes: 321967.8.peg.908

Subsystem: Fructose and mannose metabolism